One subsystem of 2702.442 (emmamglass/bacterialvaginosis_interactions), a genome-scale metabolic model of Gardnerella vaginalis: 60 reactions and 51 genes.
The model file names no subsystems; reactions are grouped by the subsystem or pathway that their identifiers have in BiGG, VMH, KEGG or MetaCyc, so a group may be only a fragment of its pathway.
Identifiers like mev:Metev_0772 are KEGG genes, often of other species, which seem to stand in for this genome's matching genes.

1. 2'-Deoxyguanosine 5'-diphosphate:oxidized-thioredoxin, EC 1.17.4.1
   GDP + trdrd <-> dGDP + H2O + trdox  (cytosol)
   Genes: mev:Metev_0772 or gvh:HMPREF9231_0189 or gva:HMPREF0424_0176

2. Dgmp Phosphotransferase, EC 2.7.4.12, 2.7.4.8
   ATP + H+ + dGMP <-> ADP + dGDP  (cytosol)
   Genes: gvg:HMPREF0421_20760

3. dATP:pyruvate O2-phosphotransferase, EC 2.7.1.40
   Phosphoenolpyruvate + H+ + dGDP <-> Pyruvate + dGTP  (cytosol)
   Genes: gvg:HMPREF0421_20976

4. GTP:pyruvate 2-O-phosphotransferase, EC 2.7.1.40
   GDP + Phosphoenolpyruvate + H+ <-> Pyruvate + GTP  (cytosol)
   Genes: gvg:HMPREF0421_20976

5. dATP:pyruvate 2-O-phosphotransferase, EC 2.7.1.40
   Phosphoenolpyruvate + H+ + dADP <-> dATP + Pyruvate  (cytosol)
   Genes: gvg:HMPREF0421_20976

6. 2'-Deoxyguanosine 5'-triphosphate diphosphohydrolase, EC 3.6.1.-, 3.6.1.19
   dGTP + H2O -> PPi + 2 H+ + dGMP  (cytosol)
   Genes: cst:CLOST_0588 or gvg:HMPREF0421_20398

7. 2'-Deoxyguanosine 5'-monophosphate phosphohydrolase, EC 3.1.3.5
   dGMP + H2O -> Deoxyguanosine + Phosphate  (cytosol)
   Genes: bih:BIP78_1623

8. dGTP triphosphohydrolase, EC 3.1.5.1
   H2O + dGTP <-> Triphosphate + Deoxyguanosine + H+  (cytosol)
   Genes: gvg:HMPREF0421_20910

9. 2'-Deoxyadenosine 5'-diphosphate:oxidized-thioredoxin, EC 1.17.4.1
   ADP + trdrd <-> dADP + H2O + trdox  (cytosol)
   Genes: mev:Metev_0772 or gvh:HMPREF9231_0189 or gva:HMPREF0424_0176

10. Atp:Damp Phosphotransferase, EC 2.7.4.11, 2.7.4.3
   ATP + H+ + dAMP <-> ADP + dADP  (cytosol)
   Genes: gvg:HMPREF0421_21262

11. 5'-Nucleotidase, EC 3.1.3.5
   H2O + AMP -> Adenosine + Phosphate  (cytosol)
   Genes: bih:BIP78_1623

12. N-Ribosyladenine Ribohydrolase, EC 3.2.2.1, 3.2.2.7
   H2O + Adenosine <-> Adenine + beta-D-Ribofuranose  (cytosol)
   Genes: gvg:HMPREF0421_21146 or gvh:HMPREF9231_1032 or tta:Theth_1215

13. ADENPRIBOSYLTRAN-RXN, EC 2.4.2.7, 2.4.2.8
   PRPP + Adenine -> PPi + AMP + H+  (cytosol)
   Genes: syf:Synpcc7942_2454 or gvg:HMPREF0421_20854 or gvg:HMPREF0421_20441

14. Amp Phosphoribohydrolase, EC 3.2.2.4
   H2O + AMP <-> alpha-D-Ribose 5-phosphate + Adenine  (cytosol)
   Genes: prag:EKN56_03970

15. Inosinase, EC 3.2.2.1, 3.2.2.2
   H2O + Inosine <-> HYXN + beta-D-Ribofuranose  (cytosol)
   Genes: gvg:HMPREF0421_21146 or gvh:HMPREF9231_1032 or tta:Theth_1215

16. Hypoxanthine Phosphoribosyltransferase, EC 2.4.2.8
   PRPP + HYXN -> PPi + H+ + IMP  (cytosol)
   Genes: gvg:HMPREF0421_20441

17. 5'-AMP nucleotidase, EC 3.1.3.5, 3.1.3.99
   IMP + H2O <-> Inosine + Phosphate  (cytosol)
   Genes: bih:BIP78_1623

18. IMP dehydrogenase, EC 1.1.1.205
   H2O + NAD + IMP <-> NADH + H+ + XMP  (cytosol)
   Genes: gvg:HMPREF0421_20803 or gvg:HMPREF0421_20943

19. Xanthosine 5'-Phosphate Phosphohydrolase, EC 3.1.3.5
   XMP + H2O -> Xanthosine + Phosphate  (cytosol)
   Genes: bih:BIP78_1623

20. RXN0-363, EC 3.2.2.1, 3.2.2.8
   H2O + Xanthosine <-> XAN + D-Ribose  (cytosol)
   Genes: gvg:HMPREF0421_21146 or gvh:HMPREF9231_1032 or tta:Theth_1215

21. Xmp:Pyrophosphate Phosphoribosyltransferase, EC 2.4.2.22, 2.4.2.8
   PRPP + XAN -> PPi + H+ + XMP  (cytosol)
   Genes: gvh:HMPREF9231_0433 or gvg:HMPREF0421_20441

22. Gmp Synthetase, EC 6.3.4.1, 6.3.5.2
   ATP + NH3 + XMP -> PPi + AMP + 3 H+ + GMP  (cytosol)
   Genes: gvh:HMPREF9231_0973

23. 5'-AMP nucleotidase, EC 3.1.3.5
   GMP + H2O <-> Guanosine + Phosphate  (cytosol)
   Genes: bih:BIP78_1623

24. Guanosine ribohydrolase, EC 3.2.2.1
   H2O + Guanosine <-> Guanine + beta-D-Ribofuranose  (cytosol)
   Genes: gvg:HMPREF0421_21146 or gvh:HMPREF9231_1032 or tta:Theth_1215

25. Diphosphate 5-Phospho-Alpha-D-Ribosyltransferase, EC 2.4.2.22, 2.4.2.7, 2.4.2.8
   PRPP + Guanine -> PPi + H+ + GMP  (cytosol)
   Genes: syf:Synpcc7942_2454 or gvh:HMPREF9231_0433 or gvg:HMPREF0421_20854 or gvg:HMPREF0421_20441

26. Guanylate Kinase, EC 2.7.4.8
   ATP + H+ + GMP <-> ADP + GDP  (cytosol)
   Genes: gvg:HMPREF0421_20760

27. GMP synthase, EC 6.3.5.2
   H2O + ATP + L-Glutamine + XMP -> PPi + AMP + L-Glutamate + 3 H+ + GMP  (cytosol)
   Genes: gvh:HMPREF9231_0973

28. ADENYLOSUCCINATE-SYNTHASE-RXN, EC 6.3.4.4
   GTP + L-Aspartate + IMP -> Phosphate + GDP + 2 H+ + Adenylosuccinate  (cytosol)
   Genes: gvg:HMPREF0421_20055

29. 6-N-(1,2-dicarboxyethyl)AMP AMP-lyase, EC 4.3.2.2
   Adenylosuccinate <-> AMP + Fumarate  (cytosol)
   Genes: gvh:HMPREF9231_0908

30. 6-N-(1,2-Dicarboxyethyl)Amp Amp-Lyase, EC 4.3.2.2
   SAICAR <-> Fumarate + AICAR  (cytosol)
   Genes: gvh:HMPREF9231_0908

31. 10-Formyltetrahydrofolate:5'-phosphoribosyl-5-amino-4-, EC 2.1.2.3
   10-Formyltetrahydrofolate + AICAR <-> FAICAR + Tetrahydrofolate  (cytosol)
   Genes: gvh:HMPREF9231_0718

32. Phosphoribosylglycinamide Formyltransferase, EC 2.1.2.2
   10-Formyltetrahydrofolate + GAR <-> H+ + Tetrahydrofolate + N-Formyl-GAR  (cytosol)
   Genes: gvh:HMPREF9231_0696

33. Phosphoribosylformylglycinamidine Synthase, EC 6.3.5.3
   H2O + ATP + L-Glutamine + N-Formyl-GAR -> ADP + Phosphate + L-Glutamate + H+ + 5'-Phosphoribosylformylglycinamidine  (cytosol)
   Genes: gvh:HMPREF9231_0694

34. Phosphoribosylformylglycinamidine Cyclo-Ligase, EC 6.3.3.1
   5'-Phosphoribosylformylglycinamidine + ATP <-> AIR + ADP + Phosphate + H+  (cytosol)
   Genes: gvh:HMPREF9231_0692 or ruk:A4V00_16220 or erm:EYR00_11420

35. 5-Amino-1-(5-Phospho-D-Ribosyl)Imidazole:Carbon-Dioxide Ligase (Adp-Forming), EC 6.3.4.18
   ATP + H2CO3 + AIR -> 5-phosphoribosyl-5-carboxyaminoimidazole + ADP + Phosphate + 2 H+  (cytosol)
   Genes: gvg:HMPREF0421_20882

36. IMP 1,2-hydrolase (decyclizing), EC 2.1.2.3, 3.5.4.10
   FAICAR -> H2O + IMP  (cytosol)
   Genes: gvh:HMPREF9231_0718

37. 2'-Deoxyadenosine 5'-monophosphate phosphohydrolase, EC 3.1.3.5
   dAMP + H2O -> Deoxyadenosine + Phosphate  (cytosol)
   Genes: bih:BIP78_1623

38. 5-carboxyamino-1-(5-phospho-D-ribosyl)imidazole carboxymutase, EC 5.4.99.18
   5'-Phosphoribosyl-4-carboxy-5-aminoimidazole -> 5-phosphoribosyl-5-carboxyaminoimidazole + H+  (cytosol)
   Genes: gvg:HMPREF0421_20883

39. Glutamine Ribosylpyrophosphate 5-Phosphate Amidotransferase, EC 2.4.2.14
   H2O + L-Glutamine + PRPP -> 5-Phosphoribosylamine + PPi + L-Glutamate + H+  (cytosol)
   Genes: gvg:HMPREF0421_20875

40. Phosphoribosylglycinamide Synthetase, EC 6.3.4.13
   ATP + Glycine + 5-Phosphoribosylamine -> GAR + ADP + Phosphate + H+  (cytosol)
   Genes: gvg:HMPREF0421_20877

41. Adenylate Cyclase, Nucleus, EC 4.6.1.1
   ATP -> cAMP + PPi + H+  (cytosol)
   Genes: aba:Acid345_2395 or ter:Tery_3412 or arp:NIES39_A07050

42. Guanylate Cyclase, Nucleus, EC 4.6.1.1, 4.6.1.2
   GTP -> cGMP + PPi + H+  (cytosol)
   Genes: aba:Acid345_2395 or ter:Tery_3412 or arp:NIES39_A07050

43. 1-(5'-Phosphoribosyl)-5-Amino-4-Imidazolecarboxamide:Pyrophosphate Phosphoribosyltransferase, EC 2.4.2.7
   5-Amino-4-imidazolecarboxyamide + PRPP -> AICAR + PPi + H+  (cytosol)
   Genes: syf:Synpcc7942_2454 or gvg:HMPREF0421_20854

44. Adenylokinase, EC 2.7.4.3
   ATP + AMP + H+ <-> 2 ADP  (cytosol)
   Genes: gvg:HMPREF0421_21262

45. 2'-Deoxyinosine-5'-triphosphate pyrophosphohydrolase, EC 3.6.1.-, 3.6.1.19
   dITP + H2O -> dIMP + PPi + 2 H+  (cytosol)
   Genes: cst:CLOST_0588 or gvg:HMPREF0421_20398

46. GTP diphosphohydrolase (diphosphate-forming), EC 3.6.1.19, 3.6.1.8
   H2O + GTP -> PPi + 2 H+ + GMP  (cytosol)
   Genes: cst:CLOST_0588 or gvg:HMPREF0421_20398

47. Inosine 5'-triphosphate pyrophosphohydrolase, EC 3.6.1.-, 3.6.1.19, 3.6.1.8
   ITP + H2O -> PPi + 2 H+ + IMP  (cytosol)
   Genes: cst:CLOST_0588 or gvg:HMPREF0421_20398

48. Sulfate Adenylyltransferase, EC 2.7.7.4
   APS + PPi -> ATP + Sulfate  (cytosol)
   Genes: gak:X907_0578 or abq:ABAZ39_06030 or pmob:HG718_01310 or rpe:RPE_1761 or azt:TSH58p_03810

49. Adenylylsulfate Kinase, EC 2.7.1.25
   ATP + APS <-> 3-phosphoadenylylsulfate + ADP + H+  (cytosol)
   Genes: gak:X907_0578 or abq:ABAZ39_06030 or pmob:HG718_01310 or rpe:RPE_1761 or azt:TSH58p_03810

50. Gtp Diphosphokinase, EC 2.7.6.5
   ATP + GTP <-> AMP + 2 H+ + Guanosine 5'-triphosphate,3'-diphosphate  (cytosol)
   Genes: gvh:HMPREF9231_0300 or gvh:HMPREF9231_0928 or gvg:HMPREF0421_21112

51. Guanosine-5'-Triphosphate,3'-Diphosphate Pyrophosphatase, EC 3.6.1.11, 3.6.1.40
   Guanosine 5'-triphosphate,3'-diphosphate + H2O -> Guanosine 3',5'-bis(diphosphate) + Phosphate + H+  (cytosol)
   Genes: gvg:HMPREF0421_20721

52. Guanosine-3',5'-bis(diphosphate) 3'-pyrophosphohydrolase, EC 3.1.7.2
   H2O + Guanosine 3',5'-bis(diphosphate) -> PPi + GDP  (cytosol)
   Genes: gvh:HMPREF9231_0928

53. Phosphoribosylaminoimidazole-Succinocarboxamide Synthetase, EC 6.3.2.6
   ATP + L-Aspartate + 5'-Phosphoribosyl-4-carboxy-5-aminoimidazole -> SAICAR + ADP + Phosphate + 2 H+  (cytosol)
   Genes: gvh:HMPREF9231_0695

54. 3.6.4.9-RXN, EC 3.6.1.15, 3.6.1.3, 3.6.1.5
   H2O + ATP -> ADP + Phosphate + H+  (cytosol)
   Genes: cben:EG339_12470 or cmq:B840_02390 or cki:Calkr_2296

55. APS:ATP adenylyltransferase, EC 2.7.7.53
   ATP + APS -> AppppA + Sulfate + H+  (cytosol)
   Genes: cef:CE0265

56. P1,P4-Bis(5'-Adenosyl)-Tetraphosphate Adenylohydrolase, EC 3.6.1.17, 3.6.1.61
   H2O + AppppA <-> ATP + AMP + H+  (cytosol)
   Genes: pas:Pars_2202

57. ADP:ATP adenylyltransferase, EC 2.7.7.53
   ATP + ADP -> Phosphate + H+ + AppppA  (cytosol)
   Genes: cef:CE0265

58. P1,P4-Bis(5'-nucleosyl)-tetraphosphate nucleotidohydrolase, EC 3.6.1.17
   XppppX + H2O -> H+ + XMP + XTP  (cytosol)
   Genes: pas:Pars_2202

59. XTP pyrophosphohydrolase, EC 3.6.1.-, 3.6.1.19, 3.6.1.66
   XTP + H2O -> PPi + 2 H+ + XMP  (cytosol)
   Genes: cst:CLOST_0588 or gvg:HMPREF0421_20398

60. Bis(5'-Nucleosyl)-Tetraphosphatase (Asymmetrical), EC 3.6.1.17
   GppppG + H2O -> GTP + H+ + GMP  (cytosol)
   Genes: pas:Pars_2202

Genes: gvg:HMPREF0421_20721, mev:Metev_0772, gvh:HMPREF9231_0189, gva:HMPREF0424_0176, bih:BIP78_1623, gvg:HMPREF0421_20883, gvg:HMPREF0421_20875, aba:Acid345_2395, ter:Tery_3412, arp:NIES39_A07050, syf:Synpcc7942_2454, gvg:HMPREF0421_20854, gvg:HMPREF0421_20441, gvh:HMPREF9231_0433, gvg:HMPREF0421_21262, cst:CLOST_0588, gvg:HMPREF0421_20398, gvg:HMPREF0421_21146, gvh:HMPREF9231_1032, tta:Theth_1215, gak:X907_0578, abq:ABAZ39_06030, pmob:HG718_01310, rpe:RPE_1761, azt:TSH58p_03810, gvh:HMPREF9231_0300, gvh:HMPREF9231_0928, gvg:HMPREF0421_21112, gvh:HMPREF9231_0692, ruk:A4V00_16220, erm:EYR00_11420, gvg:HMPREF0421_20760, gvg:HMPREF0421_20976, gvg:HMPREF0421_20877, gvh:HMPREF9231_0695, cben:EG339_12470, cmq:B840_02390, cki:Calkr_2296, gvg:HMPREF0421_20882, gvg:HMPREF0421_20803, gvg:HMPREF0421_20943, gvg:HMPREF0421_20910, cef:CE0265, gvh:HMPREF9231_0718, prag:EKN56_03970, pas:Pars_2202, gvh:HMPREF9231_0973, gvh:HMPREF9231_0908, gvg:HMPREF0421_20055, gvh:HMPREF9231_0696, gvh:HMPREF9231_0694

Subsystem: Purine metabolism